Purine metabolism in Staphylococcus lugdunensis
Subsystem of 28035.9 (emmamglass/PATHGENN), a genome-scale metabolic model of Staphylococcus lugdunensis. It holds 83 reactions and 84 genes.
The model file names no subsystems; reactions are grouped by the subsystem or pathway that their identifiers have in BiGG, VMH, KEGG or MetaCyc, so a group may be only a fragment of its pathway.
Gene identifiers with a prefix, such as slg:SLGD_02101, appear to be sequence matches in KEGG and can belong to other species.

reaction | equation | compartment | EC | gene rule | PMID
2'-Deoxyguanosine 5'-diphosphate:oxidized-thioredoxin | GDP + trdrd ⇌ dGDP + H2O + trdox | cytosol | 1.17.4.1 | slg:SLGD_02101 or sln:SLUG_20720 or pzi:CWO85_01355 | -
Dgmp Phosphotransferase | dGMP + ATP + H+ ⇌ ADP + dGDP | cytosol | 2.7.4.12, 2.7.4.8 | slg:SLGD_01695 | -
dATP:pyruvate O2-phosphotransferase | Phosphoenolpyruvate + H+ + dGDP ⇌ dGTP + Pyruvate | cytosol | 2.7.1.40 | slg:SLGD_01232 | -
GTP:pyruvate 2-O-phosphotransferase | GDP + Phosphoenolpyruvate + H+ ⇌ Pyruvate + GTP | cytosol | 2.7.1.40 | slg:SLGD_01232 | -
dATP:pyruvate 2-O-phosphotransferase | Phosphoenolpyruvate + H+ + dADP ⇌ dATP + Pyruvate | cytosol | 2.7.1.40 | slg:SLGD_01232 | -
Dadp Phosphotransferase | ATP + dADP ⇌ ADP + dATP | cytosol | 2.7.4.6 | slg:SLGD_01438 | -
2'-Deoxyguanosine 5'-triphosphate diphosphohydrolase | H2O + dGTP → PPi + 2 H+ + dGMP | cytosol | 3.6.1.-, 3.6.1.19 | slg:SLGD_01731 | -
2'-Deoxyguanosine 5'-monophosphate phosphohydrolase | H2O + dGMP → Deoxyguanosine + Phosphate | cytosol | 3.1.3.5 | bpus:UP12_04735 or msq:BKP64_14525 or sscz:RN70_09610 or bih:BIP78_1623 or hyz:AXW84_04670 | -
ATP:deoxyguanosine 5'-phosphotransferase | ATP + Deoxyguanosine ⇌ ADP + H+ + dGMP | cytosol | 2.7.1.113 | slg:SLGD_02326 | -
dGTP triphosphohydrolase | H2O + dGTP ⇌ Deoxyguanosine + H+ + Triphosphate | cytosol | 3.1.5.1 | crs:FQB35_08135 | -
Dgdp Phosphotransferase | ATP + dGDP ⇌ ADP + dGTP | cytosol | 2.7.4.6 | slg:SLGD_01438 | -
2'-Deoxyadenosine 5'-diphosphate:oxidized-thioredoxin | ADP + trdrd ⇌ dADP + H2O + trdox | cytosol | 1.17.4.1 | slg:SLGD_02101 or sln:SLUG_20720 or pzi:CWO85_01355 | -
Atp:Damp Phosphotransferase | ATP + H+ + dAMP ⇌ ADP + dADP | cytosol | 2.7.4.11, 2.7.4.3 | slg:SLGD_00793 | -
Amp Phosphoribohydrolase | H2O + AMP ⇌ alpha-D-Ribose 5-phosphate + Adenine | cytosol | 3.2.2.4 | mec:Q7C_2179 or thig:FE785_09640 | -
N-Ribosyladenine Ribohydrolase | Adenosine + H2O ⇌ Adenine + beta-D-Ribofuranose | cytosol | 3.2.2.1, 3.2.2.7 | slg:SLGD_00742 or ppe:PEPE_0161 | -
ADENPRIBOSYLTRAN-RXN | PRPP + Adenine → PPi + AMP + H+ | cytosol | 2.4.2.7, 2.4.2.8 | syf:Synpcc7942_2454 or slg:SLGD_01286 or slg:SLGD_02398 | -
Purine Nucleoside Phosphorylase | Phosphate + Adenosine ⇌ Adenine + Ribose 1-phosphate | cytosol | 2.4.2.1 | slg:SLGD_00877 | -
Deoxyadenosine:orthophosphate ribosyltransferase | Adenine + deoxyribose-1-phosphate → Phosphate + Deoxyadenosine | cytosol | 2.4.2.1 | slg:SLGD_00877 | -
ATP:deoxyadenosine 5'-phosphotransferase | Deoxyadenosine + ATP ⇌ dAMP + ADP + H+ | cytosol | 2.7.1.76 | slg:SLGD_02327 | -
2'-Deoxyadenosine 5'-monophosphate phosphohydrolase | H2O + dAMP → Phosphate + Deoxyadenosine | cytosol | 3.1.3.5 | bpus:UP12_04735 or msq:BKP64_14525 or sscz:RN70_09610 or bih:BIP78_1623 or hyz:AXW84_04670 | -
Inosine:Phosphate Alpha-D-Ribosyltransferase | HYXN + Ribose 1-phosphate → Phosphate + Inosine | cytosol | 2.4.2.1, 2.4.2.15 | slg:SLGD_00877 | -
Inosinase | Inosine + H2O ⇌ HYXN + beta-D-Ribofuranose | cytosol | 3.2.2.1, 3.2.2.2 | slg:SLGD_00742 or ppe:PEPE_0161 | -
Hypoxanthine Phosphoribosyltransferase | PRPP + HYXN → PPi + H+ + IMP | cytosol | 2.4.2.8 | slg:SLGD_02398 | -
IMP dehydrogenase | IMP + H2O + NAD ⇌ NADH + H+ + XMP | cytosol | 1.1.1.205 | bun:Bun01g_01770 or slg:SLGD_02472 or cau:Caur_0616 | -
Gmp Synthetase | XMP + ATP + NH3 → GMP + PPi + AMP + 3 H+ | cytosol | 6.3.4.1, 6.3.5.2 | oai:OLEAN_C07390 or slg:SLGD_02471 or lsz:JCM16776_0247 | -
Guanylate Kinase | ATP + H+ + GMP ⇌ ADP + GDP | cytosol | 2.7.4.8 | slg:SLGD_01695 | -
5'-AMP nucleotidase | H2O + GMP ⇌ Phosphate + Guanosine | cytosol | 3.1.3.5 | bpus:UP12_04735 or sscz:RN70_09610 or bih:BIP78_1623 or hyz:AXW84_04670 | -
Guanosine ribohydrolase | Guanosine + H2O ⇌ Guanine + beta-D-Ribofuranose | cytosol | 3.2.2.1 | slg:SLGD_00742 or ppe:PEPE_0161 | -
Diphosphate 5-Phospho-Alpha-D-Ribosyltransferase | PRPP + Guanine → PPi + H+ + GMP | cytosol | 2.4.2.22, 2.4.2.7, 2.4.2.8 | slg:SLGD_02474 or syf:Synpcc7942_2454 or slg:SLGD_01286 or slg:SLGD_02398 or thl:TEH_15350 | -
Inosine-5'-Phosphate:Nadp+ Oxidoreductase (Aminating) | NADPH + 2 H+ + GMP → NADP + NH3 + IMP | cytosol | 1.6.6.8, 1.7.1.7 | slg:SLGD_01561 | -
5'-AMP nucleotidase | H2O + IMP ⇌ Phosphate + Inosine | cytosol | 3.1.3.5, 3.1.3.99 | bpus:UP12_04735 or sscz:RN70_09610 or bih:BIP78_1623 or hyz:AXW84_04670 | -
ADENYLOSUCCINATE-SYNTHASE-RXN | GTP + L-Aspartate + IMP → Phosphate + GDP + 2 H+ + Adenylosuccinate | cytosol | 6.3.4.4 | slg:SLGD_02562 | -
6-N-(1,2-dicarboxyethyl)AMP AMP-lyase | Adenylosuccinate ⇌ AMP + Fumarate | cytosol | 4.3.2.2 | slg:SLGD_01018 | -
6-N-(1,2-Dicarboxyethyl)Amp Amp-Lyase | SAICAR ⇌ Fumarate + AICAR | cytosol | 4.3.2.2 | slg:SLGD_01018 | -
10-Formyltetrahydrofolate:5'-phosphoribosyl-5-amino-4- | 10-Formyltetrahydrofolate + AICAR ⇌ FAICAR + Tetrahydrofolate | cytosol | 2.1.2.3 | sln:SLUG_17970 | -
Phosphoribosylglycinamide Formyltransferase | 10-Formyltetrahydrofolate + GAR ⇌ H+ + Tetrahydrofolate + N-Formyl-GAR | cytosol | 2.1.2.2 | slg:SLGD_01802 | -
Phosphoribosylformylglycinamidine Synthase | N-Formyl-GAR + H2O + ATP + L-Glutamine → ADP + Phosphate + L-Glutamate + H+ + 5'-Phosphoribosylformylglycinamidine | cytosol | 6.3.5.3 | tnr:Thena_1233 | -
Phosphoribosylformylglycinamidine Cyclo-Ligase | 5'-Phosphoribosylformylglycinamidine + ATP ⇌ AIR + ADP + Phosphate + H+ | cytosol | 6.3.3.1 | erm:EYR00_11420 or slg:SLGD_01803 or bpro:PMF13cell1_05378 | -
5-Amino-1-(5-Phospho-D-Ribosyl)Imidazole:Carbon-Dioxide Ligase (Adp-Forming) | ATP + H2CO3 + AIR → 5-phosphoribosyl-5-carboxyaminoimidazole + ADP + Phosphate + 2 H+ | cytosol | 6.3.4.18 | slg:SLGD_01809 | -
1-(5-Phospho-D-ribosyl)-5-amino-4-imidazolecarboxylate carboxy-lyase | 5'-Phosphoribosyl-4-carboxy-5-aminoimidazole + H+ ⇌ CO2 + AIR | cytosol | 4.1.1.21 | - | -
IMP 1,2-hydrolase (decyclizing) | FAICAR → H2O + IMP | cytosol | 2.1.2.3, 3.5.4.10 | sln:SLUG_17970 | -
Deoxyguanosine:orthophosphate ribosyltransferase | Guanine + deoxyribose-1-phosphate → Phosphate + Deoxyguanosine | cytosol | 2.4.2.1, 2.4.2.4 | slg:SLGD_00877 | -
Purine Nucleoside Phosphorylase | Guanine + Ribose 1-phosphate → Phosphate + Guanosine | cytosol | 2.4.2.1, 2.4.2.15 | slg:SLGD_00877 | -
GMP synthase | H2O + ATP + L-Glutamine + XMP → PPi + AMP + L-Glutamate + 3 H+ + GMP | cytosol | 6.3.5.2 | oai:OLEAN_C07390 or slg:SLGD_02471 or lsz:JCM16776_0247 | -
Xanthosine 5'-Phosphate Phosphohydrolase | H2O + XMP → Phosphate + Xanthosine | cytosol | 3.1.3.5 | bpus:UP12_04735 or sscz:RN70_09610 or bih:BIP78_1623 or hyz:AXW84_04670 | -
RXN0-363 | Xanthosine + H2O ⇌ D-Ribose + XAN | cytosol | 3.2.2.1, 3.2.2.8 | slg:SLGD_00742 or ppe:PEPE_0161 | -
Xmp:Pyrophosphate Phosphoribosyltransferase | PRPP + XAN → PPi + H+ + XMP | cytosol | 2.4.2.22, 2.4.2.8 | slg:SLGD_02474 or slg:SLGD_02398 or thl:TEH_15350 | -
Xanthosine:Orthophosphate Ribosyltransferase | XAN + Ribose 1-phosphate → Phosphate + Xanthosine | cytosol | 2.4.2.-, 2.4.2.1 | slg:SLGD_00877 | -
Deoxyinosine:orthophosphate ribosyltransferase | HYXN + deoxyribose-1-phosphate → Deoxyinosine + Phosphate | cytosol | 2.4.2.1, 2.4.2.4 | slg:SLGD_00877 | -
Sulfate Adenylyltransferase | PPi + APS → Sulfate + ATP | cytosol | 2.7.7.4 | slg:SLGD_00361 or bvl:BF3285c1_0489 or aol:S58_11700 or aoz:HUE56_19560 or fer:FNB15_04195 or pcay:FRD00_13355 or aeh:Mlg_1260 | -
3.6.4.9-RXN | H2O + ATP → ADP + Phosphate + H+ | cytosol | 3.6.1.15, 3.6.1.3, 3.6.1.5 | ppy:PPE_00418 or aaxa:NCTC10138_00241 or slg:SLGD_00430 or mhaz:BHR79_08540 or gps:C427_1952 or cug:C1N91_03625 | -
Adenylate Cyclase, Nucleus | ATP → cAMP + PPi + H+ | cytosol | 4.6.1.1 | fre:Franean1_6440 or lbo:LBWT_16550 or apm:HIMB5_00008340 or dsf:UWK_00157 or lfs:HFV01_24045 or pser:ABRG53_f005 or noh:G5V57_28390 or aba:Acid345_2395 or len:LEP3755_10520 or cja:CJA_3519 or ter:Tery_3412 | -
Adenosine 3',5'-Phosphate 5'-Nucleotidohydrolase, Nucleus | H2O + cAMP → AMP + H+ | cytosol | 3.1.4.17, 3.1.4.53 | ccoh:SAMEA4530647_0482 or lct:BI355_1127 or dth:DICTH_1556 | -
Guanylate Cyclase, Nucleus | GTP → cGMP + PPi + H+ | cytosol | 4.6.1.1, 4.6.1.2 | fre:Franean1_6440 or lbo:LBWT_16550 or apm:HIMB5_00008340 or dsf:UWK_00157 or lfs:HFV01_24045 or pser:ABRG53_f005 or noh:G5V57_28390 or aba:Acid345_2395 or len:LEP3755_10520 or cja:CJA_3519 or ter:Tery_3412 | -
Gtp Diphosphokinase | ATP + GTP ⇌ Guanosine 5'-triphosphate,3'-diphosphate + AMP + 2 H+ | cytosol | 2.7.6.5 | slg:SLGD_01863 or slg:SLGD_00503 or slg:SLGD_01287 | -
Guanosine-5'-Triphosphate,3'-Diphosphate Pyrophosphatase | H2O + Guanosine 5'-triphosphate,3'-diphosphate → Guanosine 3',5'-bis(diphosphate) + Phosphate + H+ | cytosol | 3.6.1.11, 3.6.1.40 | tav:G4V39_10830 or slg:SLGD_00519 | -
Guanosine-3',5'-bis(diphosphate) 3'-pyrophosphohydrolase | H2O + Guanosine 3',5'-bis(diphosphate) → PPi + GDP | cytosol | 3.1.7.2 | slg:SLGD_01287 | -
Phosphoribosylaminoimidazole-Succinocarboxamide Synthetase | 5'-Phosphoribosyl-4-carboxy-5-aminoimidazole + ATP + L-Aspartate → SAICAR + ADP + Phosphate + 2 H+ | cytosol | 6.3.2.6 | slg:SLGD_01808 | -
5'-Nucleotidase | H2O + AMP → Phosphate + Adenosine | cytosol | 3.1.3.5 | bpus:UP12_04735 or sscz:RN70_09610 or bih:BIP78_1623 or hyz:AXW84_04670 | -
ADENOSINE-KINASE-RXN | ATP + Adenosine → ADP + AMP + H+ | cytosol | 2.7.1.20, 2.7.1.74 | slg:SLGD_02327 | -
2',3'-Cyclic GMP 3'-nucleotidohydrolase | 2',3'-Cyclic GMP + H2O ⇌ Gp + H+ | cytosol | 3.1.4.16 | slg:SLGD_00530 or sxl:SXYLSMQ121_1760 | -
3'-nucleotidase (GMP) | H2O + Gp → Phosphate + Guanosine | cytosol | 3.1.3.6 | slg:SLGD_00530 or sxl:SXYLSMQ121_1760 | -
2',3'-Cyclic AMP 3'-nucleotidohydrolase | 2',3'-Cyclic AMP + H2O ⇌ 3'-AMP + H+ | cytosol | 3.1.4.16 | slg:SLGD_00530 or sxl:SXYLSMQ121_1760 | -
3'-Adenosine monophosphate phosphohydrolase | H2O + 3'-AMP → Phosphate + Adenosine | cytosol | 3.1.3.6 | slg:SLGD_00530 or sxl:SXYLSMQ121_1760 | -
Adenylylsulfate Kinase | ATP + APS ⇌ ADP + 3-phosphoadenylylsulfate + H+ | cytosol | 2.7.1.25 | bvl:BF3285c1_0489 or slg:SLGD_00362 or aol:S58_11700 or aoz:HUE56_19560 or fer:FNB15_04195 or pcay:FRD00_13355 | -
1-(5'-Phosphoribosyl)-5-Amino-4-Imidazolecarboxamide:Pyrophosphate Phosphoribosyltransferase | 5-Amino-4-imidazolecarboxyamide + PRPP → AICAR + PPi + H+ | cytosol | 2.4.2.7 | syf:Synpcc7942_2454 or slg:SLGD_01286 | -
Adp-Ribose Pyrophosphatase | ADPribose + H2O → AMP + 2 H+ + ribose-5-phosphate | cytosol | 3.6.1.-, 3.6.1.13, 3.6.1.21 | slg:SLGD_01413 | -
Adenylokinase | ATP + AMP + H+ ⇌ 2 ADP | cytosol | 2.7.4.3 | slg:SLGD_00793 | -
5-carboxyamino-1-(5-phospho-D-ribosyl)imidazole carboxymutase | 5'-Phosphoribosyl-4-carboxy-5-aminoimidazole → 5-phosphoribosyl-5-carboxyaminoimidazole + H+ | cytosol | 5.4.99.18 | slg:SLGD_01810 | -
APS:ATP adenylyltransferase | ATP + APS → Sulfate + H+ + AppppA | cytosol | 2.7.7.53 | mmal:CKJ54_13250 | -
Bis(5'-Nucleosyl)-Tetraphosphatase (Symmetrical) | AppppA + H2O ⇌ 2 ADP | cytosol | 3.6.1.41 | rbn:RBXJA2T_13834 | -
ADP:ATP adenylyltransferase | ATP + ADP → Phosphate + H+ + AppppA | cytosol | 2.7.7.53 | mmal:CKJ54_13250 | -
XTP pyrophosphohydrolase | XTP + H2O → PPi + 2 H+ + XMP | cytosol | 3.6.1.-, 3.6.1.19, 3.6.1.66 | slg:SLGD_01731 | -
GTP diphosphohydrolase (diphosphate-forming) | H2O + GTP → PPi + 2 H+ + GMP | cytosol | 3.6.1.19, 3.6.1.8 | slg:SLGD_01731 or cug:C1N91_03625 | -
ATP:IDP phosphotransferase | ATP + IDP ⇌ ADP + ITP | cytosol | 2.7.4.6 | slg:SLGD_01438 | -
Inosine 5'-triphosphate pyrophosphohydrolase | H2O + ITP → PPi + 2 H+ + IMP | cytosol | 3.6.1.-, 3.6.1.19, 3.6.1.8 | slg:SLGD_01731 or cug:C1N91_03625 | -
ATP:ADP phosphatransferase | → | several | - | slg:SLGD_01438 | - Closed in the default model.
Gdp Phosphotransferase | ATP + GDP ⇌ ADP + GTP | cytosol | 2.7.4.6 | slg:SLGD_01438 | -
Atp:Didp Phosphotransferase | dIDP + ATP ⇌ dITP + ADP | cytosol | 2.7.4.6 | slg:SLGD_01438 | -
2'-Deoxyinosine-5'-triphosphate pyrophosphohydrolase | dITP + H2O → dIMP + PPi + 2 H+ | cytosol | 3.6.1.-, 3.6.1.19 | slg:SLGD_01731 | -
Glutamine Ribosylpyrophosphate 5-Phosphate Amidotransferase | H2O + L-Glutamine + PRPP → PPi + L-Glutamate + H+ + 5-Phosphoribosylamine | cytosol | 2.4.2.14 | slg:SLGD_01804 | -
Phosphoribosylglycinamide Synthetase | 5-Phosphoribosylamine + ATP + Glycine → GAR + ADP + Phosphate + H+ | cytosol | 6.3.4.13 | slg:SLGD_01800 | -
ATP Pyrophosphatase | H2O + ATP → PPi + AMP + 2 H+ | cytosol | 3.6.1.8 | cug:C1N91_03625 | -

Genes: slg:SLGD_02101, sln:SLUG_20720, pzi:CWO85_01355, slg:SLGD_00742, ppe:PEPE_0161, mec:Q7C_2179, thig:FE785_09640, slg:SLGD_02327, slg:SLGD_00361, bvl:BF3285c1_0489, aol:S58_11700, aoz:HUE56_19560, fer:FNB15_04195, pcay:FRD00_13355, aeh:Mlg_1260, ppy:PPE_00418, aaxa:NCTC10138_00241, slg:SLGD_00430, mhaz:BHR79_08540, gps:C427_1952, cug:C1N91_03625, oai:OLEAN_C07390, slg:SLGD_02471, lsz:JCM16776_0247, bun:Bun01g_01770, slg:SLGD_02472, cau:Caur_0616, fre:Franean1_6440, lbo:LBWT_16550, apm:HIMB5_00008340, dsf:UWK_00157, lfs:HFV01_24045, pser:ABRG53_f005, noh:G5V57_28390, aba:Acid345_2395, len:LEP3755_10520, cja:CJA_3519, ter:Tery_3412, slg:SLGD_01863, slg:SLGD_00503, slg:SLGD_01287, rbn:RBXJA2T_13834, slg:SLGD_01808, sln:SLUG_17970, slg:SLGD_01695, slg:SLGD_02474, slg:SLGD_02398, thl:TEH_15350, syf:Synpcc7942_2454, slg:SLGD_01286, bpus:UP12_04735, sscz:RN70_09610, bih:BIP78_1623, hyz:AXW84_04670, msq:BKP64_14525, slg:SLGD_00530, sxl:SXYLSMQ121_1760, ccoh:SAMEA4530647_0482, lct:BI355_1127, dth:DICTH_1556, erm:EYR00_11420, slg:SLGD_01803, bpro:PMF13cell1_05378, slg:SLGD_01800, slg:SLGD_00362, slg:SLGD_01018, slg:SLGD_01413, slg:SLGD_02562, slg:SLGD_00793, tav:G4V39_10830, slg:SLGD_00519, slg:SLGD_01810, tnr:Thena_1233, slg:SLGD_01232, mmal:CKJ54_13250, slg:SLGD_01731, slg:SLGD_01438, slg:SLGD_00877, slg:SLGD_01804, slg:SLGD_01809, slg:SLGD_02326, slg:SLGD_01561, slg:SLGD_01802, crs:FQB35_08135